Pathway: Metabolic pathways - Klebsiella terrigena (part 2 of 10)
KEGG pathway rtg01100
Organism: Klebsiella terrigena (Prokaryotes > Bacteria > Enterobacteria > Klebsiella)
Derived from the reference map by orthology, which does not show that the pathway is active here.

Valine/isoleucine biosynthesis, pyruvate => valine / 2-oxobutanoate => isoleucine (module M00019, complete in this genome):
Step 6: New starting compound: 2-Oxobutanoate <=> (S)-2-Aceto-2-hydroxybutanoate. Pyruvate + 2-Oxobutanoate <=> (S)-2-Aceto-2-hydroxybutanoate + CO2 (R08648, EC 2.2.1.6). Catalysed by acetolactate synthase I/II/III large subunit: ilvB_1, ilvB_2, budB_2, ilvI_1, ilvG; acetolactate synthase I/III small subunit: ilvN, ilvH; acetolactate synthase II small subunit: ilvM.
Step 7: (S)-2-Aceto-2-hydroxybutanoate <=> (R)-3-Hydroxy-3-methyl-2-oxopentanoate (R05069, EC 1.1.1.86). Catalysed by ketol-acid reductoisomerase: ilvC.
Step 8: (R)-3-Hydroxy-3-methyl-2-oxopentanoate => (R)-2,3-Dihydroxy-3-methylpentanoate. (R)-2,3-Dihydroxy-3-methylpentanoate + NADP+ <=> (R)-3-Hydroxy-3-methyl-2-oxopentanoate + NADPH + H+ (R05068, EC 1.1.1.86). Catalysed by ketol-acid reductoisomerase: ilvC.
Step 9: (R)-2,3-Dihydroxy-3-methylpentanoate <=> (S)-3-Methyl-2-oxopentanoic acid. (R)-2,3-Dihydroxy-3-methylpentanoate <=> (S)-3-Methyl-2-oxopentanoic acid + H2O (R05070, EC 4.2.1.9). Catalysed by dihydroxy-acid dehydratase: ilvD.
Step 10: (S)-3-Methyl-2-oxopentanoic acid <=> L-Isoleucine. L-Isoleucine + 2-Oxoglutarate <=> (S)-3-Methyl-2-oxopentanoic acid + L-Glutamate (R02199, EC 2.6.1.42). Catalysed by branched-chain amino acid aminotransferase: ilvE.

Heme biosynthesis, plants and bacteria, glutamate => heme (module M00121, complete in this genome):
Step 1: L-Glutamate <=> L-Glutamyl-tRNA(Glu). tRNA(Glu) + L-Glutamate + ATP <=> L-Glutamyl-tRNA(Glu) + Diphosphate + AMP (R05578, EC 6.1.1.17). Catalysed by glutamyl-tRNA synthetase: gltX (NCTC13098_01866).
Step 2: L-Glutamyl-tRNA(Glu) <=> (S)-4-Amino-5-oxopentanoate. L-Glutamyl-tRNA(Glu) + NADPH + H+ <=> (S)-4-Amino-5-oxopentanoate + tRNA(Glu) + NADP+ (R04109, EC 1.2.1.70). Catalysed by glutamyl-tRNA reductase: hemA (NCTC13098_02984).
Step 3: (S)-4-Amino-5-oxopentanoate <=> 5-Aminolevulinate. 5-Aminolevulinate <=> (S)-4-Amino-5-oxopentanoate (R02272, EC 5.4.3.8). Catalysed by glutamate-1-semialdehyde 2,1-aminomutase: hemL (NCTC13098_06100).
Step 4: 5-Aminolevulinate <=> Porphobilinogen. 2 5-Aminolevulinate <=> Porphobilinogen + 2 H2O (R00036, EC 4.2.1.24). Catalysed by porphobilinogen synthase: hemB_1 (NCTC13098_02559), hemB_2 (NCTC13098_05888).
Step 5: Porphobilinogen <=> Hydroxymethylbilane. 4 Porphobilinogen + H2O <=> Hydroxymethylbilane + 4 Ammonia (R00084, EC 2.5.1.61). Catalysed by hydroxymethylbilane synthase: hemC (NCTC13098_07016).
Step 6: Hydroxymethylbilane <=> Uroporphyrinogen III. Hydroxymethylbilane <=> Uroporphyrinogen III + H2O (R03165, EC 4.2.1.75). Catalysed by uroporphyrinogen-III synthase: NCTC13098_07017.
Step 7: Uroporphyrinogen III <=> Coproporphyrinogen III. Uroporphyrinogen III <=> Coproporphyrinogen III + 4 CO2 (R03197, EC 4.1.1.37). Catalysed by uroporphyrinogen decarboxylase: hemE (NCTC13098_06929).
Step 8: Coproporphyrinogen III <=> Protoporphyrinogen IX. Coproporphyrinogen III + Oxygen <=> Protoporphyrinogen IX + 2 CO2 + 2 H2O (R03220, EC 1.3.3.3). Catalysed by coproporphyrinogen III oxidase: hemF (NCTC13098_01832). Alternatively: Coproporphyrinogen III + 2 S-Adenosyl-L-methionine <=> Protoporphyrinogen IX + 2 CO2 + 2 L-Methionine + 2 5'-Deoxyadenosine (R06895, EC 1.3.98.3). Catalysed by oxygen-independent coproporphyrinogen III oxidase: hemN_3 (NCTC13098_07159).
Step 9: Protoporphyrinogen IX <=> Protoporphyrin. Protoporphyrinogen IX + 3 Quinone <=> Protoporphyrin + 3 Hydroquinone (R09489, EC 1.3.5.3). Catalysed by menaquinone-dependent protoporphyrinogen oxidase: hemG (NCTC13098_06968).
Step 10: Protoporphyrin <=> Heme. Protoporphyrin + Fe2+ <=> Heme + 2 H+ (R00310, EC 4.98.1.1). Catalysed by protoporphyrin/coproporphyrin ferrochelatase: hemH_1 (NCTC13098_05711).

Histidine biosynthesis, PRPP => histidine (module M00026, complete in this genome):
Step 1: 5-Phospho-alpha-D-ribose 1-diphosphate <=> 1-(5-Phospho-D-ribosyl)-ATP. 1-(5-Phospho-D-ribosyl)-ATP + Diphosphate <=> ATP + 5-Phospho-alpha-D-ribose 1-diphosphate (R01071, EC 2.4.2.17). Catalysed by ATP phosphoribosyltransferase: hisG (NCTC13098_02358).
Step 2: 1-(5-Phospho-D-ribosyl)-ATP <=> Phosphoribosyl-AMP. 1-(5-Phospho-D-ribosyl)-ATP + H2O <=> Phosphoribosyl-AMP + Diphosphate (R04035, EC 3.6.1.31). Catalysed by phosphoribosyl-AMP cyclohydrolase / phosphoribosyl-ATP pyrophosphohydrolase: hisE (NCTC13098_02351).
Step 3: Phosphoribosyl-AMP <=> 5-(5-Phospho-D-ribosylaminoformimino)-1-(5-phosphoribosyl)-imidazole-4-carboxamide. Phosphoribosyl-AMP + H2O <=> 5-(5-Phospho-D-ribosylaminoformimino)-1-(5-phosphoribosyl)-imidazole-4-carboxamide (R04037, EC 3.5.4.19). Catalysed by phosphoribosyl-AMP cyclohydrolase: NCTC13098_02538; phosphoribosyl-AMP cyclohydrolase / phosphoribosyl-ATP pyrophosphohydrolase: hisE.
Step 4: 5-(5-Phospho-D-ribosylaminoformimino)-1-(5-phosphoribosyl)-imidazole-4-carboxamide <=> N-(5'-Phospho-D-1'-ribulosylformimino)-5-amino-1-(5''-phospho-D-ribosyl)-4-imidazolecarboxamide (R04640, EC 5.3.1.16). Catalysed by phosphoribosylformimino-5-aminoimidazole carboxamide ribotide isomerase: hisA (NCTC13098_02353).
Step 5: N-(5'-Phospho-D-1'-ribulosylformimino)-5-amino-1-(5''-phospho-D-ribosyl)-4-imidazolecarboxamide <=> D-erythro-1-(Imidazol-4-yl)glycerol 3-phosphate. N-(5'-Phospho-D-1'-ribulosylformimino)-5-amino-1-(5''-phospho-D-ribosyl)-4-imidazolecarboxamide + L-Glutamine <=> D-erythro-1-(Imidazol-4-yl)glycerol 3-phosphate + 1-(5'-Phosphoribosyl)-5-amino-4-imidazolecarboxamide + L-Glutamate (R04558, EC 4.3.2.10). Catalysed by imidazole glycerol-phosphate synthase subunit HisF: hisF (NCTC13098_02352); imidazole glycerol-phosphate synthase subunit HisH: hisH (NCTC13098_02354).
Step 6: D-erythro-1-(Imidazol-4-yl)glycerol 3-phosphate <=> 3-(Imidazol-4-yl)-2-oxopropyl phosphate. D-erythro-1-(Imidazol-4-yl)glycerol 3-phosphate <=> 3-(Imidazol-4-yl)-2-oxopropyl phosphate + H2O (R03457, EC 4.2.1.19). Catalysed by imidazoleglycerol-phosphate dehydratase / histidinol-phosphatase: hisB (NCTC13098_02355).
Step 7: 3-(Imidazol-4-yl)-2-oxopropyl phosphate <=> L-Histidinol phosphate. L-Histidinol phosphate + 2-Oxoglutarate <=> 3-(Imidazol-4-yl)-2-oxopropyl phosphate + L-Glutamate (R03243, EC 2.6.1.9). Catalysed by histidinol-phosphate aminotransferase: hisC (NCTC13098_02356).
Step 8: L-Histidinol phosphate <=> L-Histidinol. L-Histidinol phosphate + H2O <=> L-Histidinol + Orthophosphate (R03013, EC 3.1.3.15). Catalysed by imidazoleglycerol-phosphate dehydratase / histidinol-phosphatase: hisB.
Step 9: L-Histidinol <=> L-Histidinal. L-Histidinol + NAD+ <=> L-Histidinal + NADH + H+ (R03012, EC 1.1.1.23). Catalysed by histidinol dehydrogenase: hisD (NCTC13098_02357).
Step 10: L-Histidinal <=> L-Histidine. L-Histidinal + H2O + NAD+ <=> L-Histidine + NADH + H+ (R01163, EC 1.1.1.23). Catalysed by histidinol dehydrogenase: hisD.

Methionine salvage pathway (module M00034, complete in this genome):
Step 1: L-Methionine <=> S-Adenosyl-L-methionine. Orthophosphate + Diphosphate + S-Adenosyl-L-methionine <=> ATP + L-Methionine + H2O (R00177, EC 2.5.1.6). Catalysed by S-adenosylmethionine synthetase: metK_1 (NCTC13098_01018), metK_2 (NCTC13098_04265).
Step 2: S-Adenosyl-L-methionine <=> S-Adenosylmethioninamine. S-Adenosyl-L-methionine + H+ <=> S-Adenosylmethioninamine + CO2 (R00178, EC 4.1.1.50). Catalysed by S-adenosylmethionine decarboxylase: speD_2 (NCTC13098_06156).
Step 3: S-Adenosylmethioninamine <=> 5'-Methylthioadenosine. S-Adenosylmethioninamine + Putrescine <=> 5'-Methylthioadenosine + Spermidine (R01920, EC 2.5.1.16). Catalysed by spermidine synthase: speE (NCTC13098_06154).
Step 4: 5'-Methylthioadenosine <=> 5-Methylthio-D-ribose. 5'-Methylthioadenosine + H2O <=> Adenine + 5-Methylthio-D-ribose (R01401, EC 3.2.2.9). Catalysed by adenosylhomocysteine nucleosidase: mtnN (NCTC13098_06094).
Step 5: 5-Methylthio-D-ribose <=> S-Methyl-5-thio-D-ribose 1-phosphate. Reaction R04143. No gene is listed for this step.
  Alternative to steps 4-5: 5'-Methylthioadenosine <=> S-Methyl-5-thio-D-ribose 1-phosphate. 5'-Methylthioadenosine + Orthophosphate <=> Adenine + S-Methyl-5-thio-D-ribose 1-phosphate (R01402, EC 2.4.2.28). Catalysed by purine-nucleoside/S-methyl-5'-thioadenosine phosphorylase / adenosine deaminase: yfiH_1 (NCTC13098_01676), yfiH_2 (NCTC13098_03108).
Step 6: S-Methyl-5-thio-D-ribose 1-phosphate <=> S-Methyl-5-thio-D-ribulose 1-phosphate (R04420, EC 5.3.1.23). Catalysed by methylthioribose-1-phosphate isomerase: mtnA (NCTC13098_05408).
Step 7: S-Methyl-5-thio-D-ribulose 1-phosphate <=> 2,3-Diketo-5-methylthiopentyl-1-phosphate. S-Methyl-5-thio-D-ribulose 1-phosphate <=> 2,3-Diketo-5-methylthiopentyl-1-phosphate + H2O (R07392, EC 4.2.1.109). Catalysed by methylthioribulose-1-phosphate dehydratase: mtnB (NCTC13098_05404).
Step 8: 2,3-Diketo-5-methylthiopentyl-1-phosphate <=> 2-Hydroxy-3-keto-5-methylthiopentenyl-1-phosphate. Reaction R07393. No gene is listed for this step.
Step 9: 2-Hydroxy-3-keto-5-methylthiopentenyl-1-phosphate <=> 1,2-Dihydroxy-5-(methylthio)pent-1-en-3-one. Reaction R07394. No gene is listed for this step.
  Alternative to steps 8-9: 2,3-Diketo-5-methylthiopentyl-1-phosphate <=> 1,2-Dihydroxy-5-(methylthio)pent-1-en-3-one. 2,3-Diketo-5-methylthiopentyl-1-phosphate + H2O <=> 1,2-Dihydroxy-5-(methylthio)pent-1-en-3-one + Orthophosphate (R07395, EC 3.1.3.77). Catalysed by enolase-phosphatase E1: NCTC13098_05393.
Step 10: 1,2-Dihydroxy-5-(methylthio)pent-1-en-3-one <=> 4-Methylthio-2-oxobutanoic acid. 1,2-Dihydroxy-5-(methylthio)pent-1-en-3-one + Oxygen <=> 4-Methylthio-2-oxobutanoic acid + Formate (R07364, EC 1.13.11.54). Catalysed by 1,2-dihydroxy-3-keto-5-methylthiopentene dioxygenase: mtnD_2 (NCTC13098_05395).
Step 11: 4-Methylthio-2-oxobutanoic acid <=> L-Methionine. 4-Methylthio-2-oxobutanoic acid + L-Glutamate <=> L-Methionine + 2-Oxoglutarate (R07396, EC 2.6.1.57). Catalysed by aromatic-amino-acid transaminase: tyrB (NCTC13098_06844).

Glycolysis (Embden-Meyerhof pathway), glucose => pyruvate (module M00001, complete in this genome):
Step 1: alpha-D-Glucose <=> alpha-D-Glucose 6-phosphate. ATP + alpha-D-Glucose <=> ADP + alpha-D-Glucose 6-phosphate (R01786, EC 2.7.1.2). Catalysed by glucokinase: glk (NCTC13098_01879).
Step 2: alpha-D-Glucose 6-phosphate <=> D-Fructose 6-phosphate. Reaction R13199 (pgi, NCTC13098_06292, NCTC13098_06293), as in step 9 of module M00004.
Step 3: D-Fructose 6-phosphate <=> D-Fructose 1,6-bisphosphate. ATP + D-Fructose 6-phosphate <=> ADP + D-Fructose 1,6-bisphosphate (R00756, EC 2.7.1.11). Catalysed by 6-phosphofructokinase 1: pfkA_1 (NCTC13098_02404), pfkA_2 (NCTC13098_07111); 6-phosphofructokinase 2: pfkB (NCTC13098_03049).
Step 4: D-Fructose 1,6-bisphosphate <=> Glycerone phosphate + D-Glyceraldehyde 3-phosphate (R01068, EC 4.1.2.13). Catalysed by fructose-bisphosphate aldolase, class II: fbaA (NCTC13098_01041), fba (NCTC13098_05844); fructose-bisphosphate aldolase, class I: fbaB_1 (NCTC13098_02220).
Step 5: Glycerone phosphate <=> D-Glyceraldehyde 3-phosphate. D-Glyceraldehyde 3-phosphate <=> Glycerone phosphate (R01015, EC 5.3.1.1). Catalysed by triosephosphate isomerase (TIM): tpiA_1 (NCTC13098_00105).
Step 6: D-Glyceraldehyde 3-phosphate <=> 3-Phospho-D-glyceroyl phosphate. D-Glyceraldehyde 3-phosphate + Orthophosphate + NAD+ <=> 3-Phospho-D-glyceroyl phosphate + NADH + H+ (R01061, EC 1.2.1.12). Catalysed by glyceraldehyde 3-phosphate dehydrogenase (phosphorylating): gap_1 (NCTC13098_03510), gap_3 (NCTC13098_03978), gapA_2 (NCTC13098_04235).
Step 7: 3-Phospho-D-glyceroyl phosphate <=> 3-Phospho-D-glycerate. ATP + 3-Phospho-D-glycerate <=> ADP + 3-Phospho-D-glyceroyl phosphate (R01512, EC 2.7.2.3). Catalysed by phosphoglycerate kinase: pgk (NCTC13098_01040).
Step 8: 3-Phospho-D-glycerate <=> 2-Phospho-D-glycerate. 2-Phospho-D-glycerate <=> 3-Phospho-D-glycerate (R01518, EC 5.4.2.11, 5.4.2.12). Catalysed by 2,3-bisphosphoglycerate-dependent phosphoglycerate mutase: gpmA (NCTC13098_05260); 2,3-bisphosphoglycerate-independent phosphoglycerate mutase: gpmI (NCTC13098_00154); 2,3-bisphosphoglycerate-dependent phosphoglycerate mutase: cobC_3 (NCTC13098_06336).
Step 9: 2-Phospho-D-glycerate <=> Phosphoenolpyruvate. 2-Phospho-D-glycerate <=> Phosphoenolpyruvate + H2O (R00658, EC 4.2.1.11). Catalysed by enolase 1/2/3: eno (NCTC13098_04840).
Step 10: Phosphoenolpyruvate <=> Pyruvate. ATP + Pyruvate <=> ADP + Phosphoenolpyruvate (R00200, EC 2.7.1.40). Catalysed by pyruvate kinase: pykF (NCTC13098_03098).

Lysine biosynthesis, succinyl-DAP pathway, aspartate => lysine (module M00016, complete in this genome):
Step 1: L-Aspartate <=> 4-Phospho-L-aspartate. ATP + L-Aspartate <=> ADP + 4-Phospho-L-aspartate (R00480, EC 2.7.2.4). Catalysed by aspartate kinase: lysC_2 (NCTC13098_06882); bifunctional aspartokinase / homoserine dehydrogenase 1: thrA (NCTC13098_06326); bifunctional aspartokinase / homoserine dehydrogenase 2: metL (NCTC13098_07097).
Step 2: 4-Phospho-L-aspartate <=> L-Aspartate 4-semialdehyde. L-Aspartate 4-semialdehyde + Orthophosphate + NADP+ <=> 4-Phospho-L-aspartate + NADPH + H+ (R02291, EC 1.2.1.11). Catalysed by aspartate-semialdehyde dehydrogenase: asd (NCTC13098_00400).
Step 3: L-Aspartate 4-semialdehyde <=> (2S,4S)-4-Hydroxy-2,3,4,5-tetrahydrodipicolinate. L-Aspartate 4-semialdehyde + Pyruvate <=> (2S,4S)-4-Hydroxy-2,3,4,5-tetrahydrodipicolinate + H2O (R10147, EC 4.3.3.7). Catalysed by 4-hydroxy-tetrahydrodipicolinate synthase: dapA_1 (NCTC13098_01809), dapA_2 (NCTC13098_01810), dapA_3 (NCTC13098_03580), dapA_4 (NCTC13098_04852), dapA_6 (NCTC13098_04881).
Step 4: (2S,4S)-4-Hydroxy-2,3,4,5-tetrahydrodipicolinate <=> 2,3,4,5-Tetrahydrodipicolinate. 2,3,4,5-Tetrahydrodipicolinate + NAD+ + H2O <=> (2S,4S)-4-Hydroxy-2,3,4,5-tetrahydrodipicolinate + NADH + H+ (R04198, EC 1.17.1.8). Catalysed by 4-hydroxy-tetrahydrodipicolinate reductase: dapB_2 (NCTC13098_06280). Alternatively: 2,3,4,5-Tetrahydrodipicolinate + NADP+ + H2O <=> (2S,4S)-4-Hydroxy-2,3,4,5-tetrahydrodipicolinate + NADPH + H+ (R04199, EC 1.17.1.8). Catalysed by 4-hydroxy-tetrahydrodipicolinate reductase: dapB_2.
Step 5: 2,3,4,5-Tetrahydrodipicolinate <=> N-Succinyl-2-L-amino-6-oxoheptanedioate. Succinyl-CoA + 2,3,4,5-Tetrahydrodipicolinate + H2O <=> CoA + N-Succinyl-2-L-amino-6-oxoheptanedioate (R04365, EC 2.3.1.117). Catalysed by 2,3,4,5-tetrahydropyridine-2,6-dicarboxylate N-succinyltransferase: dapD (NCTC13098_06089).
Step 6: N-Succinyl-2-L-amino-6-oxoheptanedioate <=> N-Succinyl-LL-2,6-diaminoheptanedioate. N-Succinyl-LL-2,6-diaminoheptanedioate + 2-Oxoglutarate <=> N-Succinyl-2-L-amino-6-oxoheptanedioate + L-Glutamate (R04475, EC 2.6.1.17). Catalysed by acetylornithine/N-succinyldiaminopimelate aminotransferase: argD (NCTC13098_00474).
Step 7: N-Succinyl-LL-2,6-diaminoheptanedioate <=> LL-2,6-Diaminoheptanedioate. N-Succinyl-LL-2,6-diaminoheptanedioate + H2O <=> Succinate + LL-2,6-Diaminoheptanedioate (R02734, EC 3.5.1.18). Catalysed by succinyl-diaminopimelate desuccinylase: dapE_1 (NCTC13098_01818), dapE_2 (NCTC13098_04311).
Step 8: LL-2,6-Diaminoheptanedioate <=> meso-2,6-Diaminoheptanedioate (R02735, EC 5.1.1.7). Catalysed by diaminopimelate epimerase: dapF (NCTC13098_07012).
Step 9: meso-2,6-Diaminoheptanedioate <=> L-Lysine. meso-2,6-Diaminoheptanedioate <=> L-Lysine + CO2 (R00451, EC 4.1.1.20). Catalysed by diaminopimelate decarboxylase: lysA (NCTC13098_01266).

Methionine biosynthesis, aspartate => homoserine => methionine (module M00017, complete in this genome):
Step 1: L-Aspartate <=> 4-Phospho-L-aspartate. Reaction R00480 (lysC_2, thrA, metL), as in step 1 of module M00016.
Step 2: 4-Phospho-L-aspartate <=> L-Aspartate 4-semialdehyde. Reaction R02291 (asd), as in step 2 of module M00016.
Step 3: L-Aspartate 4-semialdehyde <=> L-Homoserine. L-Homoserine + NAD+ <=> L-Aspartate 4-semialdehyde + NADH + H+ (R01773, EC 1.1.1.3). Catalysed by bifunctional aspartokinase / homoserine dehydrogenase 1: thrA; bifunctional aspartokinase / homoserine dehydrogenase 2: metL. Alternatively: L-Homoserine + NADP+ <=> L-Aspartate 4-semialdehyde + NADPH + H+ (R01775, EC 1.1.1.3). Catalysed by bifunctional aspartokinase / homoserine dehydrogenase 1: thrA; bifunctional aspartokinase / homoserine dehydrogenase 2: metL.
Step 4: L-Homoserine <=> O-Succinyl-L-homoserine. Succinyl-CoA + L-Homoserine <=> CoA + O-Succinyl-L-homoserine (R01777, EC 2.3.1.46). Catalysed by homoserine O-succinyltransferase/O-acetyltransferase: metA_1 (NCTC13098_06913), metA_2 (NCTC13098_06914).
Step 5: O-Succinyl-L-homoserine <=> L-Cystathionine. O-Succinyl-L-homoserine + L-Cysteine <=> L-Cystathionine + Succinate (R03260, EC 2.5.1.48). Catalysed by cystathionine gamma-synthase: metB_1 (NCTC13098_07098).
Step 6: From the product of step 3: L-Homoserine <=> O-Phospho-L-homoserine. ATP + L-Homoserine <=> ADP + O-Phospho-L-homoserine (R01771, EC 2.7.1.39). Catalysed by homoserine kinase: thrB (NCTC13098_06325).
Step 7: O-Phospho-L-homoserine <=> L-Cystathionine. Reaction R13363. No gene is listed for this step.
Step 8: L-Cystathionine <=> L-Homocysteine. L-Cystathionine + H2O <=> L-Homocysteine + Ammonia + Pyruvate (R01286, EC 4.4.1.13). Catalysed by cysteine-S-conjugate beta-lyase: metC_1 (NCTC13098_00927); cysteine-S-conjugate beta-lyase: malY_1 (NCTC13098_03353).
Step 9: L-Homocysteine <=> L-Methionine. 5-Methyltetrahydrofolate + L-Homocysteine <=> Tetrahydrofolate + L-Methionine (R00946, EC 2.1.1.13). Catalysed by 5-methyltetrahydrofolate--homocysteine methyltransferase: metH_2 (NCTC13098_06903), metH_3 (NCTC13098_06904), metH_4 (NCTC13098_06905). Alternatively: 5-Methyltetrahydropteroyltri-L-glutamate + L-Homocysteine <=> Tetrahydropteroyltri-L-glutamate + L-Methionine (R04405, EC 2.1.1.14). Catalysed by 5-methyltetrahydropteroyltriglutamate--homocysteine methyltransferase: xecA1 (NCTC13098_04368), metE_2 (NCTC13098_06990).

Cobalamin biosynthesis, cobyrinate a,c-diamide => cobalamin (module M00122, complete in this genome):
Step 1: Cob(II)yrinate a,c diamide <=> Adenosyl cobyrinate a,c diamide. 2 ATP + 2 Cob(II)yrinate a,c diamide + [Reduced NADPH---hemoprotein reductase] <=> 2 Triphosphate + 2 Adenosyl cobyrinate a,c diamide + [Oxidized NADPH---hemoprotein reductase] (R12184, EC 2.5.1.17). Catalysed by cob(I)alamin adenosyltransferase: yvqK (NCTC13098_04666); cob(I)alamin adenosyltransferase: btuR (NCTC13098_04147).
Step 2: Adenosyl cobyrinate a,c diamide <=> Adenosyl cobyrinate hexaamide. Adenosyl cobyrinate a,c diamide + 4 L-Glutamine + 4 ATP + 4 H2O <=> Adenosyl cobyrinate hexaamide + 4 L-Glutamate + 4 Orthophosphate + 4 ADP (R05225, EC 6.3.5.10). Catalysed by adenosylcobyric acid synthase: cobQ (NCTC13098_01305).
Step 3: Adenosyl cobyrinate hexaamide <=> Adenosyl cobinamide. ATP + Adenosyl cobyrinate hexaamide + (R)-1-Aminopropan-2-ol <=> ADP + Orthophosphate + Adenosyl cobinamide (R07302, EC 6.3.1.10). Catalysed by adenosylcobinamide-phosphate synthase: NCTC13098_01304.
Step 4: Adenosyl cobinamide <=> Adenosyl cobinamide phosphate. Adenosyl cobinamide + ATP <=> Adenosyl cobinamide phosphate + ADP (R05221, EC 2.7.1.156). Catalysed by adenosylcobinamide kinase / adenosylcobinamide-phosphate guanylyltransferase: cobU (NCTC13098_01306). Alternatively: Adenosyl cobinamide + GTP <=> Adenosyl cobinamide phosphate + GDP (R06558, EC 2.7.1.156). Catalysed by adenosylcobinamide kinase / adenosylcobinamide-phosphate guanylyltransferase: cobU.
  Alternative to steps 3-4: Adenosyl cobyrinate hexaamide <=> Adenosyl cobinamide phosphate. Adenosyl cobyrinate hexaamide + D-1-Aminopropan-2-ol O-phosphate + ATP <=> Adenosyl cobinamide phosphate + ADP + Orthophosphate (R06529, EC 6.3.1.10). Catalysed by adenosylcobinamide-phosphate synthase: NCTC13098_01304.
Step 5: Adenosyl cobinamide phosphate <=> Adenosine-GDP-cobinamide. Adenosyl cobinamide phosphate + GTP <=> Adenosine-GDP-cobinamide + Diphosphate (R05222, EC 2.7.7.62). Catalysed by adenosylcobinamide kinase / adenosylcobinamide-phosphate guanylyltransferase: cobU.
Step 6: New starting compound: Dimethylbenzimidazole <=> N1-(5-Phospho-alpha-D-ribosyl)-5,6-dimethylbenzimidazole. Nicotinate D-ribonucleotide + Dimethylbenzimidazole <=> Nicotinate + N1-(5-Phospho-alpha-D-ribosyl)-5,6-dimethylbenzimidazole + H+ (R04148, EC 2.4.2.21). Catalysed by nicotinate-nucleotide--dimethylbenzimidazole phosphoribosyltransferase: cobT (NCTC13098_02375).
Step 7: N1-(5-Phospho-alpha-D-ribosyl)-5,6-dimethylbenzimidazole <=> alpha-Ribazole. N1-(5-Phospho-alpha-D-ribosyl)-5,6-dimethylbenzimidazole + H2O <=> alpha-Ribazole + Orthophosphate (R04594, EC 3.1.3.73). Catalysed by alpha-ribazole phosphatase: cobC_2 (NCTC13098_05358).
Step 8: Adenosine-GDP-cobinamide + alpha-Ribazole <=> Cobamide coenzyme. Cobamide coenzyme + GMP <=> Adenosine-GDP-cobinamide + alpha-Ribazole (R05223, EC 2.7.8.26). Catalysed by adenosylcobinamide-GDP ribazoletransferase: NCTC13098_01307.

Riboflavin biosynthesis, plants and bacteria, GTP => riboflavin/FMN/FAD (module M00125, complete in this genome):
Step 1: GTP <=> 2,5-Diamino-6-(5-phospho-D-ribosylamino)pyrimidin-4(3H)-one. GTP + 4 H2O <=> Formate + 2,5-Diamino-6-(5-phospho-D-ribosylamino)pyrimidin-4(3H)-one + 2 Orthophosphate (R00425, EC 3.5.4.25). Catalysed by GTP cyclohydrolase II: ribA (NCTC13098_04138).
Step 2: 2,5-Diamino-6-(5-phospho-D-ribosylamino)pyrimidin-4(3H)-one <=> 5-Amino-6-(5'-phosphoribosylamino)uracil. 2,5-Diamino-6-(5-phospho-D-ribosylamino)pyrimidin-4(3H)-one + H2O <=> 5-Amino-6-(5'-phosphoribosylamino)uracil + Ammonia (R03459, EC 3.5.4.26). Catalysed by diaminohydroxyphosphoribosylaminopyrimidine deaminase / 5-amino-6-(5-phosphoribosylamino)uracil reductase: ribD (NCTC13098_05824).
Step 3: 5-Amino-6-(5'-phosphoribosylamino)uracil <=> 5-Amino-6-(5'-phospho-D-ribitylamino)uracil. 5-Amino-6-(5'-phospho-D-ribitylamino)uracil + NADP+ <=> 5-Amino-6-(5'-phosphoribosylamino)uracil + NADPH + H+ (R03458, EC 1.1.1.193). Catalysed by diaminohydroxyphosphoribosylaminopyrimidine deaminase / 5-amino-6-(5-phosphoribosylamino)uracil reductase: ribD.
Step 4: 5-Amino-6-(5'-phospho-D-ribitylamino)uracil <=> 5-Amino-6-(1-D-ribitylamino)uracil. 5-Amino-6-(5'-phospho-D-ribitylamino)uracil + H2O <=> 5-Amino-6-(1-D-ribitylamino)uracil + Orthophosphate (R07280, EC 3.1.3.104). Catalysed by FMN hydrolase / 5-amino-6-(5-phospho-D-ribitylamino)uracil phosphatase: ybjI (NCTC13098_05131); FMN hydrolase / 5-amino-6-(5-phospho-D-ribitylamino)uracil phosphatase: yfnB (NCTC13098_07007).
Step 5: New starting compound: D-Ribulose 5-phosphate <=> L-3,4-Dihydroxybutan-2-one 4-phosphate. D-Ribulose 5-phosphate <=> L-3,4-Dihydroxybutan-2-one 4-phosphate + Formate (R07281, EC 4.1.99.12). Catalysed by 3,4-dihydroxy 2-butanone 4-phosphate synthase: ribB_1 (NCTC13098_00887).
Step 6: 5-Amino-6-(1-D-ribitylamino)uracil + L-3,4-Dihydroxybutan-2-one 4-phosphate <=> 6,7-Dimethyl-8-(D-ribityl)lumazine. 5-Amino-6-(1-D-ribitylamino)uracil + L-3,4-Dihydroxybutan-2-one 4-phosphate <=> 6,7-Dimethyl-8-(D-ribityl)lumazine + 2 H2O + Orthophosphate (R04457, EC 2.5.1.78). Catalysed by 6,7-dimethyl-8-ribityllumazine synthase: ribH2 (NCTC13098_02917), ribH (NCTC13098_05823).
Step 7: 6,7-Dimethyl-8-(D-ribityl)lumazine <=> Riboflavin. 2 6,7-Dimethyl-8-(D-ribityl)lumazine <=> Riboflavin + 5-Amino-6-(1-D-ribitylamino)uracil (R00066, EC 2.5.1.9). Catalysed by riboflavin synthase: ribE_1 (NCTC13098_03283), ribE_2 (NCTC13098_03606).
Step 8: Riboflavin <=> FMN. ATP + Riboflavin <=> ADP + FMN (R00549, EC 2.7.1.26). Catalysed by riboflavin kinase / FMN adenylyltransferase: ribF (NCTC13098_06302).
Step 9: FMN <=> FAD. ATP + FMN <=> Diphosphate + FAD (R00161, EC 2.7.7.2). Catalysed by riboflavin kinase / FMN adenylyltransferase: ribF.

Menaquinone biosynthesis, chorismate (+ polyprenyl-PP) => menaquinol (module M00116, complete in this genome):
Step 1: Chorismate <=> Isochorismate (R01717, EC 5.4.4.2). Catalysed by isochorismate synthase: entC_2 (NCTC13098_05433); menaquinone-specific isochorismate synthase: menF (NCTC13098_02009).
Step 2: Isochorismate <=> 2-Succinyl-5-enolpyruvyl-6-hydroxy-3-cyclohexene-1-carboxylate. Isochorismate + 2-Oxoglutarate <=> 2-Succinyl-5-enolpyruvyl-6-hydroxy-3-cyclohexene-1-carboxylate + CO2 (R08165, EC 2.2.1.9). Catalysed by 2-succinyl-5-enolpyruvyl-6-hydroxy-3-cyclohexene-1-carboxylate synthase: menD (NCTC13098_02010).
Step 3: 2-Succinyl-5-enolpyruvyl-6-hydroxy-3-cyclohexene-1-carboxylate <=> (1R,6R)-6-Hydroxy-2-succinylcyclohexa-2,4-diene-1-carboxylate. 2-Succinyl-5-enolpyruvyl-6-hydroxy-3-cyclohexene-1-carboxylate <=> (1R,6R)-6-Hydroxy-2-succinylcyclohexa-2,4-diene-1-carboxylate + Pyruvate (R08166, EC 4.2.99.20). Catalysed by 2-succinyl-6-hydroxy-2,4-cyclohexadiene-1-carboxylate synthase: menH (NCTC13098_02011).
Step 4: (1R,6R)-6-Hydroxy-2-succinylcyclohexa-2,4-diene-1-carboxylate <=> 2-Succinylbenzoate. 2-Succinylbenzoate + H2O <=> (1R,6R)-6-Hydroxy-2-succinylcyclohexa-2,4-diene-1-carboxylate (R04031, EC 4.2.1.113). Catalysed by o-succinylbenzoate synthase: menC (NCTC13098_02013).
Step 5: 2-Succinylbenzoate <=> 2-Succinylbenzoyl-CoA. ATP + 2-Succinylbenzoate + CoA <=> AMP + Diphosphate + 2-Succinylbenzoyl-CoA (R04030, EC 6.2.1.26). Catalysed by o-succinylbenzoate---CoA ligase: menE (NCTC13098_02014).
Step 6: 2-Succinylbenzoyl-CoA <=> 1,4-Dihydroxy-2-naphthoyl-CoA. 2-Succinylbenzoyl-CoA <=> 1,4-Dihydroxy-2-naphthoyl-CoA + H2O (R07263, EC 4.1.3.36). Catalysed by naphthoate synthase: menB (NCTC13098_02012).
Step 7: 1,4-Dihydroxy-2-naphthoyl-CoA <=> 1,4-Dihydroxy-2-naphthoate. 1,4-Dihydroxy-2-naphthoyl-CoA + H2O <=> 1,4-Dihydroxy-2-naphthoate + CoA (R07262, EC 3.1.2.28). Catalysed by 1,4-dihydroxy-2-naphthoyl-CoA hydrolase: ydiI (NCTC13098_03084).
Step 8: 1,4-Dihydroxy-2-naphthoate + all-trans-Polyprenyl diphosphate <=> Demethylmenaquinol. all-trans-Polyprenyl diphosphate + 1,4-Dihydroxy-2-naphthoate <=> Demethylmenaquinol + Diphosphate + CO2 (R10757, EC 2.5.1.74). Catalysed by 1,4-dihydroxy-2-naphthoate polyprenyltransferase: menA (NCTC13098_07107).
Step 9: Demethylmenaquinol <=> Menaquinol. Demethylmenaquinol + S-Adenosyl-L-methionine <=> Menaquinol + S-Adenosyl-L-homocysteine (R09736, EC 2.1.1.163). Catalysed by demethylmenaquinone methyltransferase / 2-methoxy-6-polyprenyl-1,4-benzoquinol methylase: ubiE (NCTC13098_06986).

Thiamine biosynthesis, prokaryotes, AIR (+ DXP/tyrosine) => TMP/TPP (module M00127, complete in this genome):
Step 1: Sulfur-carrier protein <=> Adenylyl-[sulfur-carrier protein]. Sulfur-carrier protein + ATP <=> Adenylyl-[sulfur-carrier protein] + Diphosphate (R07459, EC 2.7.7.73). Catalysed by sulfur carrier protein ThiS adenylyltransferase: thiF_2 (NCTC13098_06934).
Step 2: Adenylyl-[sulfur-carrier protein] <=> Thiocarboxy-[sulfur-carrier protein]. [Enzyme]-S-sulfanylcysteine + Adenylyl-[sulfur-carrier protein] + Reduced acceptor <=> AMP + Thiocarboxy-[sulfur-carrier protein] + [Enzyme]-cysteine + Acceptor (R07461, EC 2.8.1.4). Catalysed by tRNA uracil 4-sulfurtransferase: thiI_1 (NCTC13098_05813), thiI_3 (NCTC13098_05815).
Step 3: New starting compound: L-Tyrosine <=> Iminoglycine. L-Tyrosine + S-Adenosyl-L-methionine + Reduced acceptor <=> Iminoglycine + 4-Cresol + 5'-Deoxyadenosine + L-Methionine + Acceptor (R10246, EC 4.1.99.19). Catalysed by 2-iminoacetate synthase: thiH_1 (NCTC13098_06937), thiH_2 (NCTC13098_06938).
Step 4: 1-Deoxy-D-xylulose 5-phosphate + Iminoglycine + Thiocarboxy-[sulfur-carrier protein] <=> 2-[(2R,5Z)-2-Carboxy-4-methylthiazol-5(2H)-ylidene]ethyl phosphate. 1-Deoxy-D-xylulose 5-phosphate + Iminoglycine + Thiocarboxy-[sulfur-carrier protein] <=> 2-[(2R,5Z)-2-Carboxy-4-methylthiazol-5(2H)-ylidene]ethyl phosphate + Sulfur-carrier protein + 2 H2O (R10247, EC 2.8.1.10). Catalysed by thiazole synthase: thiG (NCTC13098_06936).
Step 5: 2-[(2R,5Z)-2-Carboxy-4-methylthiazol-5(2H)-ylidene]ethyl phosphate <=> 2-(2-Carboxy-4-methylthiazol-5-yl)ethyl phosphate. Reaction R09977. No gene is listed for this step.
Step 6: New starting compound: Aminoimidazole ribotide <=> 4-Amino-2-methyl-5-(phosphooxymethyl)pyrimidine. Aminoimidazole ribotide + S-Adenosyl-L-methionine <=> 4-Amino-2-methyl-5-(phosphooxymethyl)pyrimidine + 5'-Deoxyadenosine + L-Methionine + Formate + CO (R03472, EC 4.1.99.17). Catalysed by phosphomethylpyrimidine synthase: thiC (NCTC13098_06932).
Step 7: 4-Amino-2-methyl-5-(phosphooxymethyl)pyrimidine <=> 4-Amino-5-hydroxymethyl-2-methylpyrimidine diphosphate. ATP + 4-Amino-2-methyl-5-(phosphooxymethyl)pyrimidine <=> ADP + 4-Amino-5-hydroxymethyl-2-methylpyrimidine diphosphate (R04509, EC 2.7.4.7). Catalysed by hydroxymethylpyrimidine/phosphomethylpyrimidine kinase: thiD (NCTC13098_02215).
Step 8: 4-Amino-5-hydroxymethyl-2-methylpyrimidine diphosphate + 2-(2-Carboxy-4-methylthiazol-5-yl)ethyl phosphate <=> Thiamin monophosphate. 4-Amino-5-hydroxymethyl-2-methylpyrimidine diphosphate + 2-(2-Carboxy-4-methylthiazol-5-yl)ethyl phosphate <=> Thiamin monophosphate + Diphosphate + CO2 (R10712, EC 2.5.1.3). Catalysed by thiamine-phosphate pyrophosphorylase: thiE (NCTC13098_06933).
Step 9: Thiamin monophosphate <=> Thiamin diphosphate. ATP + Thiamin monophosphate <=> ADP + Thiamin diphosphate (R00617, EC 2.7.4.16). Catalysed by thiamine-monophosphate kinase: thiL (NCTC13098_05821).

Deoxyribonucleotide biosynthesis, ADP/GDP/CDP/UDP => dATP/dGTP/dCTP/dUTP (module M00053, complete in this genome):
Step 1: ADP <=> dADP. dADP + Thioredoxin disulfide + H2O <=> Thioredoxin + ADP (R02017, EC 1.17.4.1). Catalysed by ribonucleoside-diphosphate reductase alpha chain: nrdE_1 (NCTC13098_01571), nrdA_1 (NCTC13098_02035), nrdA_3 (NCTC13098_02037); ribonucleoside-diphosphate reductase beta chain: nrdB_1 (NCTC13098_02033).
Step 2: dADP <=> dATP. ATP + dADP <=> ADP + dATP (R01137, EC 2.7.4.6). Catalysed by nucleoside-diphosphate kinase: ndk (NCTC13098_01755).
Step 3: New starting compound: GDP <=> dGDP. dGDP + Thioredoxin disulfide + H2O <=> GDP + Thioredoxin (R02019, EC 1.17.4.1). Catalysed by ribonucleoside-diphosphate reductase alpha chain: nrdE_1, nrdA_1, nrdA_3; ribonucleoside-diphosphate reductase beta chain: nrdB_1.
Step 4: dGDP <=> dGTP. ATP + dGDP <=> ADP + dGTP (R01857, EC 2.7.4.6). Catalysed by nucleoside-diphosphate kinase: ndk.
Step 5: New starting compound: CDP <=> dCDP. dCDP + Thioredoxin disulfide + H2O <=> Thioredoxin + CDP (R02024, EC 1.17.4.1). Catalysed by ribonucleoside-diphosphate reductase alpha chain: nrdE_1, nrdA_1, nrdA_3; ribonucleoside-diphosphate reductase beta chain: nrdB_1.
Step 6: dCDP <=> dCTP. ATP + dCDP <=> ADP + dCTP (R02326, EC 2.7.4.6). Catalysed by nucleoside-diphosphate kinase: ndk.
Step 7: New starting compound: UDP <=> dUDP. dUDP + Thioredoxin disulfide + H2O <=> Thioredoxin + UDP (R02018, EC 1.17.4.1). Catalysed by ribonucleoside-diphosphate reductase alpha chain: nrdE_1, nrdA_1, nrdA_3; ribonucleoside-diphosphate reductase beta chain: nrdB_1.
Step 8: dUDP <=> dUTP. ATP + dUDP <=> ADP + dUTP (R02331, EC 2.7.4.6). Catalysed by nucleoside-diphosphate kinase: ndk.

Gluconeogenesis, oxaloacetate => fructose-6P (module M00003, complete in this genome):
Step 1: Oxaloacetate <=> Phosphoenolpyruvate. ATP + Oxaloacetate <=> ADP + Phosphoenolpyruvate + CO2 (R00341, EC 4.1.1.49). Catalysed by phosphoenolpyruvate carboxykinase (ATP): pckA_1 (NCTC13098_00438), pckA_2 (NCTC13098_02935).
Step 2: Phosphoenolpyruvate <=> 2-Phospho-D-glycerate. Reaction R00658 (eno), as in step 9 of module M00001.
Step 3: 2-Phospho-D-glycerate <=> 3-Phospho-D-glycerate. Reaction R01518 (gpmA, gpmI, cobC_3), as in step 8 of module M00001.
Step 4: 3-Phospho-D-glycerate <=> 3-Phospho-D-glyceroyl phosphate. Reaction R01512 (pgk), as in step 7 of module M00001.
Step 5: 3-Phospho-D-glyceroyl phosphate <=> D-Glyceraldehyde 3-phosphate. Reaction R01061 (gap_1, gap_3, gapA_2), as in step 6 of module M00001.
Step 6: D-Glyceraldehyde 3-phosphate <=> Glycerone phosphate. Reaction R01015 (tpiA_1), as in step 5 of module M00001.
Step 7: Glycerone phosphate + D-Glyceraldehyde 3-phosphate <=> D-Fructose 1,6-bisphosphate. Reaction R01068 (fbaA, fba, fbaB_1), as in step 4 of module M00001.
